Microbial metabolism in diverse environments - Prauserella marina (part 3 of 3)
KEGG pathway pmad01120
Organism: Prauserella marina (Prokaryotes > Bacteria > Actinomycetota > Prauserella)
Genes are placed on KEGG's reference pathway by orthology. The organism may not use every step.

Further reactions:
- Pyridoxine <=> Pyridoxal. Pyridoxine + Oxygen <=> Pyridoxal + Hydrogen peroxide (R01711, EC 1.4.3.5). Catalysed by pyridoxamine 5'-phosphate oxidase: BAY61_00165, BAY61_27790.
- L-Homoserine <=> O-Phospho-L-homoserine. ATP + L-Homoserine <=> ADP + O-Phospho-L-homoserine (R01771, EC 2.7.1.39). Catalysed by homoserine kinase: BAY61_25550.
- O-Phospho-L-homoserine <=> L-Threonine. O-Phospho-L-homoserine + H2O <=> L-Threonine + Orthophosphate (R01466, EC 4.2.3.1). Catalysed by threonine synthase: BAY61_08925, BAY61_25555.
- L-Threonine <=> Glycine. L-Threonine <=> Glycine + Acetaldehyde (R00751, EC 4.1.2.48). Catalysed by threonine aldolase: BAY61_30640.
- L-Homoserine <=> L-Aspartate 4-semialdehyde. L-Homoserine + NAD+ <=> L-Aspartate 4-semialdehyde + NADH + H+ (R01773, EC 1.1.1.3). Catalysed by homoserine dehydrogenase: BAY61_25560.
- L-Homoserine <=> L-Aspartate 4-semialdehyde. L-Homoserine + NADP+ <=> L-Aspartate 4-semialdehyde + NADPH + H+ (R01775, EC 1.1.1.3). Catalysed by homoserine dehydrogenase: BAY61_25560.
- L-Homoserine <=> O-Succinyl-L-homoserine. Succinyl-CoA + L-Homoserine <=> CoA + O-Succinyl-L-homoserine (R01777, EC 2.3.1.46). Catalysed by homoserine O-acetyltransferase/O-succinyltransferase: BAY61_16565.
- Androstenedione <=> Androsta-1,4-diene-3,17-dione. Androstenedione + Acceptor <=> Androsta-1,4-diene-3,17-dione + Reduced acceptor (R09884, EC 1.3.99.4). Catalysed by 3-oxosteroid 1-dehydrogenase: BAY61_10945.
- Androsta-1,4-diene-3,17-dione <=> 9alpha-Hydroxyandrosta-1,4-diene-3,17-dione. Androsta-1,4-diene-3,17-dione + 2 Reduced ferredoxin + 2 H+ + Oxygen <=> 9alpha-Hydroxyandrosta-1,4-diene-3,17-dione + 2 Oxidized ferredoxin + H2O (R09860, EC 1.14.15.30). Catalysed by 3-ketosteroid 9alpha-monooxygenase subunit A: BAY61_10940; 3-ketosteroid 9alpha-monooxygenase subunit B: BAY61_10930.
- 3-Hydroxy-9,10-secoandrosta-1,3,5(10)-triene-9,17-dione <=> 3,4-Dihydroxy-9,10-secoandrosta-1,3,5(10)-triene-9,17-dione. 3-Hydroxy-9,10-secoandrosta-1,3,5(10)-triene-9,17-dione + Reduced FMN + Oxygen <=> 3,4-Dihydroxy-9,10-secoandrosta-1,3,5(10)-triene-9,17-dione + FMN + H2O (R09819, EC 1.14.14.12). Catalysed by 3-hydroxy-9,10-secoandrosta-1,3,5(10)-triene-9,17-dione monooxygenase: BAY61_10955.
- 3,4-Dihydroxy-9,10-secoandrosta-1,3,5(10)-triene-9,17-dione <=> 3-Hydroxy-5,9,17-trioxo-4,5:9,10-disecoandrosta-1(10),2-dien-4-oate. 3,4-Dihydroxy-9,10-secoandrosta-1,3,5(10)-triene-9,17-dione + Oxygen <=> 3-Hydroxy-5,9,17-trioxo-4,5:9,10-disecoandrosta-1(10),2-dien-4-oate (R04597, EC 1.13.11.25). Catalysed by 3,4-dihydroxy-9,10-secoandrosta-1,3,5(10)-triene-9,17-dione 4,5-dioxygenase: BAY61_10965.
- Links 3-Hydroxy-5,9,17-trioxo-4,5:9,10-disecoandrosta-1(10),2-dien-4-oate and 3-[(3aS,4S,7aS)-7a-Methyl-1,5-dioxo-octahydro-1H-inden-4-yl]propanoate. 3-Hydroxy-5,9,17-trioxo-4,5:9,10-disecoandrosta-1(10),2-dien-4-oate + H2O <=> 3-[(3aS,4S,7aS)-7a-Methyl-1,5-dioxo-octahydro-1H-inden-4-yl]propanoate + (2Z,4Z)-2-Hydroxyhexa-2,4-dienoate (R09883, EC 3.7.1.17). Catalysed by 4,5:9,10-diseco-3-hydroxy-5,9,17-trioxoandrosta-1(10),2-diene-4-oate hydrolase: BAY61_10960.
- 3-[(3aS,4S,7aS)-7a-Methyl-1,5-dioxo-octahydro-1H-inden-4-yl]propanoate <=> 3-[(3aS,4S,7aS)-7a-Methyl-1,5-dioxo-octahydro-1H-inden-4-yl]propanoyl-CoA. ATP + 3-[(3aS,4S,7aS)-7a-Methyl-1,5-dioxo-octahydro-1H-inden-4-yl]propanoate + CoA <=> AMP + Diphosphate + 3-[(3aS,4S,7aS)-7a-Methyl-1,5-dioxo-octahydro-1H-inden-4-yl]propanoyl-CoA (R10769, EC 6.2.1.41). Catalysed by HIP---CoA ligase: BAY61_15980, BAY61_16235.
- 3-[(3aS,4S,7aS)-7a-Methyl-1,5-dioxo-octahydro-1H-inden-4-yl]propanoyl-CoA <=> 3-[(3aS,4S,5R,7aS)-5-Hydroxy-7a-methyl-1-oxooctahydro-1H-inden-4-yl]propanoyl-CoA (R13475, EC 1.1.-.-). Catalysed by hydroxylacyl dehydrogenase: BAY61_16175.
- L-Rhamnose <=> L-Rhamnulose (R02437, EC 5.3.1.14). Catalysed by L-rhamnose isomerase / sugar isomerase: BAY61_29865.
- L-Rhamnulose <=> L-Rhamnulose 1-phosphate. ATP + L-Rhamnulose <=> ADP + L-Rhamnulose 1-phosphate (R03014, EC 2.7.1.5). Catalysed by rhamnulokinase: BAY61_29850.
- L-Rhamnofuranose <=> L-Rhamnono-1,4-lactone. L-Rhamnofuranose + NAD+ <=> L-Rhamnono-1,4-lactone + NADH + H+ (R03942, EC 1.1.1.173). Catalysed by L-rhamnose 1-dehydrogenase: BAY61_19440.
- 2,4-Diketo-3-deoxy-L-fuconate <=> (S)-Lactate. 2,4-Diketo-3-deoxy-L-fuconate + H2O <=> (S)-Lactate + Pyruvate (R10691, EC 3.7.1.26). Catalysed by 2,4-didehydro-3-deoxy-L-rhamnonate hydrolase: BAY61_08365.
- (4R,7R)-4-Isopropenyl-7-methyl-2-oxo-oxepanone <=> (3R)-6-Hydroxy-3-isopropenyl-heptanoate. (4R,7R)-4-Isopropenyl-7-methyl-2-oxo-oxepanone + H2O <=> (3R)-6-Hydroxy-3-isopropenyl-heptanoate (R06390, EC 3.1.1.83). Catalysed by epsilon-lactone hydrolase: BAY61_09880, BAY61_19415.
- epsilon-Caprolactone <=> 6-Hydroxyhexanoic acid. epsilon-Caprolactone + H2O <=> 6-Hydroxyhexanoic acid (R03751, EC 3.1.1.17, 3.1.1.83). Catalysed by gluconolactonase: BAY61_25625; epsilon-lactone hydrolase: BAY61_09880, BAY61_19415.
- 4-Hydroxyphenylacetate <=> 3,4-Dihydroxyphenylacetate. 4-Hydroxyphenylacetate + Oxygen + NADH + H+ <=> 3,4-Dihydroxyphenylacetate + NAD+ + H2O (R02698, EC 1.14.14.9). Catalysed by flavin reductase (NADH): BAY61_14250.
- N-Succinyl-LL-2,6-diaminoheptanedioate <=> LL-2,6-Diaminoheptanedioate. N-Succinyl-LL-2,6-diaminoheptanedioate + H2O <=> Succinate + LL-2,6-Diaminoheptanedioate (R02734, EC 3.5.1.18). Catalysed by succinyl-diaminopimelate desuccinylase: BAY61_02005, BAY61_04030.
- LL-2,6-Diaminoheptanedioate <=> meso-2,6-Diaminoheptanedioate (R02735, EC 5.1.1.7). Catalysed by diaminopimelate epimerase: BAY61_23575.
- meso-2,6-Diaminoheptanedioate <=> L-Lysine. meso-2,6-Diaminoheptanedioate <=> L-Lysine + CO2 (R00451, EC 4.1.1.20). Catalysed by diaminopimelate decarboxylase: BAY61_13300, BAY61_25565.
- L-Fuculose 1-phosphate <=> (S)-Lactaldehyde + Glycerone phosphate. L-Fuculose 1-phosphate <=> Glycerone phosphate + (S)-Lactaldehyde (R02262, EC 4.1.2.17). Catalysed by L-fuculose-phosphate aldolase: BAY61_28750.
- 2-Carboxy-2,5-dihydro-5-oxofuran-2-acetate <=> 3-Carboxy-cis,cis-muconate (R03307, EC 5.5.1.2). Catalysed by 3-carboxy-cis,cis-muconate cycloisomerase: BAY61_09155.
- 2-Carboxy-2,5-dihydro-5-oxofuran-2-acetate <=> 2-Oxo-2,3-dihydrofuran-5-acetate. 2-Carboxy-2,5-dihydro-5-oxofuran-2-acetate <=> 2-Oxo-2,3-dihydrofuran-5-acetate + CO2 (R03470, EC 4.1.1.44). Catalysed by 4-carboxymuconolactone decarboxylase: BAY61_09165, BAY61_20105.
- D-Allose 6-phosphate <=> D-Allulose 6-phosphate (R09030, EC 5.3.1.6). Catalysed by ribose 5-phosphate isomerase B: BAY61_08580, BAY61_13420.
- 3-Hydroxy-3-(4-methylpent-3-en-1-yl)glutaryl-CoA <=> 7-Methyl-3-oxo-6-octenoyl-CoA. 3-Hydroxy-3-(4-methylpent-3-en-1-yl)glutaryl-CoA <=> 7-Methyl-3-oxo-6-octenoyl-CoA + Acetate (R08090, EC 4.1.3.4). Catalysed by hydroxymethylglutaryl-CoA lyase: BAY61_03785, BAY61_12990, BAY61_22630.
- 7-Methyl-3-oxo-6-octenoyl-CoA <=> 5-Methylhex-4-enoyl-CoA + Acetyl-CoA. 7-Methyl-3-oxo-6-octenoyl-CoA + CoA <=> 5-Methylhex-4-enoyl-CoA + Acetyl-CoA (R08091, EC 2.3.1.16). Catalysed by acetyl-CoA acyltransferase: BAY61_10980, BAY61_16240, BAY61_24710, BAY61_11285, BAY61_27275.
- (2E)-5-Methylhexa-2,4-dienoyl-CoA <=> 3-Hydroxy-5-methylhex-4-enoyl-CoA. (2E)-5-Methylhexa-2,4-dienoyl-CoA + H2O <=> 3-Hydroxy-5-methylhex-4-enoyl-CoA (R08093, EC 4.2.1.17). Catalysed by enoyl-CoA hydratase: BAY61_15235, BAY61_18650, BAY61_24310; 3-hydroxyacyl-CoA dehydrogenase / enoyl-CoA hydratase / 3-hydroxybutyryl-CoA epimerase: BAY61_25775.
- 3-Hydroxy-5-methylhex-4-enoyl-CoA <=> 5-Methyl-3-oxo-4-hexenoyl-CoA. 3-Hydroxy-5-methylhex-4-enoyl-CoA + NAD+ <=> 5-Methyl-3-oxo-4-hexenoyl-CoA + NADH + H+ (R08094, EC 1.1.1.35). Catalysed by 3-hydroxyacyl-CoA dehydrogenase / enoyl-CoA hydratase / 3-hydroxybutyryl-CoA epimerase: BAY61_25775.
- 5-Methyl-3-oxo-4-hexenoyl-CoA <=> 3-Methylcrotonyl-CoA. 5-Methyl-3-oxo-4-hexenoyl-CoA + CoA <=> 3-Methylcrotonyl-CoA + Acetyl-CoA (R08095, EC 2.3.1.16). Catalysed by acetyl-CoA acyltransferase: BAY61_10980, BAY61_16240, BAY61_24710, BAY61_11285, BAY61_27275.
- 4-Hydroxyphenylglyoxylate <=> 4-Hydroxybenzaldehyde. 4-Hydroxyphenylglyoxylate <=> 4-Hydroxybenzaldehyde + CO2 (R02672, EC 4.1.1.7). Catalysed by benzoylformate decarboxylase: BAY61_28120.
- O-Phospho-L-serine <=> 3-Phosphonooxypyruvate. O-Phospho-L-serine + 2-Oxoglutarate <=> 3-Phosphonooxypyruvate + L-Glutamate (R04173, EC 2.6.1.52). Catalysed by phosphoserine aminotransferase: BAY61_27830.
- 2,3,4,5-Tetrahydrodipicolinate <=> (2S,4S)-4-Hydroxy-2,3,4,5-tetrahydrodipicolinate. 2,3,4,5-Tetrahydrodipicolinate + NAD+ + H2O <=> (2S,4S)-4-Hydroxy-2,3,4,5-tetrahydrodipicolinate + NADH + H+ (R04198, EC 1.17.1.8). Catalysed by 4-hydroxy-tetrahydrodipicolinate reductase: BAY61_10435.
- 2,3,4,5-Tetrahydrodipicolinate <=> (2S,4S)-4-Hydroxy-2,3,4,5-tetrahydrodipicolinate. 2,3,4,5-Tetrahydrodipicolinate + NADP+ + H2O <=> (2S,4S)-4-Hydroxy-2,3,4,5-tetrahydrodipicolinate + NADPH + H+ (R04199, EC 1.17.1.8). Catalysed by 4-hydroxy-tetrahydrodipicolinate reductase: BAY61_10435.
- 3-Chloro-cis,cis-muconate <=> Protoanemonin. 3-Chloro-cis,cis-muconate <=> Protoanemonin + Hydrochloric acid + CO2 (R05390, EC 5.5.1.1). Catalysed by muconate cycloisomerase: BAY61_08090.
- Protoanemonin <=> cis-Acetylacrylate. Protoanemonin + H2O <=> cis-Acetylacrylate (R05510, EC 3.1.1.45). Catalysed by carboxymethylenebutenolidase: BAY61_01280, BAY61_04935, BAY61_28615.
- 2-Pyrone-4,6-dicarboxylate <=> (1E)-4-Oxobut-1-ene-1,2,4-tricarboxylate. 2-Pyrone-4,6-dicarboxylate + H2O <=> (1E)-4-Oxobut-1-ene-1,2,4-tricarboxylate (R04277, EC 3.1.1.57). Catalysed by 2-pyrone-4,6-dicarboxylate lactonase: BAY61_18825.
- 2,3,4,5-Tetrahydrodipicolinate <=> N-Succinyl-2-L-amino-6-oxoheptanedioate. Succinyl-CoA + 2,3,4,5-Tetrahydrodipicolinate + H2O <=> CoA + N-Succinyl-2-L-amino-6-oxoheptanedioate (R04365, EC 2.3.1.117). Catalysed by 2,3,4,5-tetrahydropyridine-2,6-dicarboxylate N-succinyltransferase: BAY61_04020.
- N-Succinyl-LL-2,6-diaminoheptanedioate <=> N-Succinyl-2-L-amino-6-oxoheptanedioate. N-Succinyl-LL-2,6-diaminoheptanedioate + 2-Oxoglutarate <=> N-Succinyl-2-L-amino-6-oxoheptanedioate + L-Glutamate (R04475, EC 2.6.1.17). Catalysed by acetylornithine/N-succinyldiaminopimelate aminotransferase: BAY61_21315; N-succinyldiaminopimelate aminotransferase: BAY61_01680.
- (1E,3E)-4-Hydroxybuta-1,3-diene-1,2,4-tricarboxylate <=> (1E)-4-Oxobut-1-ene-1,2,4-tricarboxylate. (1E)-4-Oxobut-1-ene-1,2,4-tricarboxylate <=> (1E,3E)-4-Hydroxybuta-1,3-diene-1,2,4-tricarboxylate (R07839, EC 5.3.2.8). Catalysed by 4-oxalomesaconate tautomerase: BAY61_21980.
- cis-4-Carboxymethylenebut-2-en-4-olide <=> 2-Maleylacetate. cis-4-Carboxymethylenebut-2-en-4-olide + H2O <=> 2-Maleylacetate (R03893, EC 3.1.1.45). Catalysed by carboxymethylenebutenolidase: BAY61_01280, BAY61_04935, BAY61_28615.
- 1,2-Dichloroethane <=> 2-Chloroethanol. 1,2-Dichloroethane + H2O <=> 2-Chloroethanol + Hydrochloric acid (R05284, EC 3.8.1.5). Catalysed by haloalkane dehalogenase: BAY61_00760.
- Chloroacetaldehyde <=> Chloroacetic acid. Chloroacetaldehyde + NAD+ + H2O <=> Chloroacetic acid + NADH + H+ (R05286, EC 1.2.1.3). Catalysed by aldehyde dehydrogenase (NAD+): BAY61_03525, BAY61_13360, BAY61_23410.
- Chloroacetic acid <=> Glycolate. Chloroacetic acid + H2O <=> Glycolate + Hydrochloric acid (R05287, EC 3.8.1.2, 3.8.1.3). Catalysed by 2-haloacid dehalogenase: BAY61_21575; haloacetate dehalogenase: BAY61_01620.
- 4-Methylmuconolactone <=> 3-Methyl-cis,cis-hexadienedioate (R05300, EC 5.5.1.1). Catalysed by muconate cycloisomerase: BAY61_08090.
- trans-1,3-Dichloropropene <=> trans-3-Chloro-2-propene-1-ol. trans-1,3-Dichloropropene + H2O <=> trans-3-Chloro-2-propene-1-ol + Hydrochloric acid (R05367, EC 3.8.1.5). Catalysed by haloalkane dehalogenase: BAY61_00760.
- trans-3-Chloro-2-propene-1-ol <=> trans-3-Chloroallyl aldehyde. trans-3-Chloro-2-propene-1-ol + NAD+ <=> trans-3-Chloroallyl aldehyde + NADH + H+ (R05233, EC 1.1.1.1). Catalysed by S-(hydroxymethyl)glutathione dehydrogenase / alcohol dehydrogenase: BAY61_23420; alcohol dehydrogenase, propanol-preferring: BAY61_17540.
- trans-3-Chloroallyl aldehyde <=> trans-3-Chloroacrylic acid. trans-3-Chloroallyl aldehyde + H2O <=> trans-3-Chloroacrylic acid + 2 H+ (R05237, EC 1.2.1.3). Catalysed by aldehyde dehydrogenase (NAD+): BAY61_03525, BAY61_13360, BAY61_23410.
- cis-1,3-Dichloropropene <=> cis-3-Chloro-2-propene-1-ol. cis-1,3-Dichloropropene + H2O <=> cis-3-Chloro-2-propene-1-ol + Hydrochloric acid (R05368, EC 3.8.1.5). Catalysed by haloalkane dehalogenase: BAY61_00760.
- cis-3-Chloro-2-propene-1-ol <=> cis-3-Chloroallyl aldehyde. cis-3-Chloro-2-propene-1-ol + NAD+ <=> cis-3-Chloroallyl aldehyde + NADH + H+ (R05234, EC 1.1.1.1). Catalysed by S-(hydroxymethyl)glutathione dehydrogenase / alcohol dehydrogenase: BAY61_23420; alcohol dehydrogenase, propanol-preferring: BAY61_17540.
- cis-3-Chloroallyl aldehyde <=> cis-3-Chloroacrylic acid. cis-3-Chloroallyl aldehyde + H2O <=> cis-3-Chloroacrylic acid + 2 H+ (R05238, EC 1.2.1.3). Catalysed by aldehyde dehydrogenase (NAD+): BAY61_03525, BAY61_13360, BAY61_23410.
- 4-Hydroxyphthalate <=> 3-Hydroxybenzoate. 4-Hydroxyphthalate <=> 3-Hydroxybenzoate + CO2 (R05375, EC 4.1.1.55). Catalysed by 4,5-dihydroxyphthalate decarboxylase: BAY61_22330.
- 1,3,4,6-Tetrachloro-1,4-cyclohexadiene <=> 2,4,5-Trichloro-2,5-cyclohexadiene-1-ol. 1,3,4,6-Tetrachloro-1,4-cyclohexadiene + H2O <=> 2,4,5-Trichloro-2,5-cyclohexadiene-1-ol + Hydrochloric acid (R05369, EC 3.8.1.5). Catalysed by haloalkane dehalogenase: BAY61_00760.
- 2,4,5-Trichloro-2,5-cyclohexadiene-1-ol <=> 2,5-Dichloro-2,5-cyclohexadiene-1,4-diol. 2,4,5-Trichloro-2,5-cyclohexadiene-1-ol + H2O <=> 2,5-Dichloro-2,5-cyclohexadiene-1,4-diol + Hydrochloric acid (R05370, EC 3.8.1.5). Catalysed by haloalkane dehalogenase: BAY61_00760.
- Benzoylacetyl-CoA <=> Benzoyl-CoA. Benzoylacetyl-CoA + CoA <=> Benzoyl-CoA + Acetyl-CoA (R05506, EC 2.3.1.16). Catalysed by acetyl-CoA acyltransferase: BAY61_10980, BAY61_16240, BAY61_24710, BAY61_11285, BAY61_27275.
- Phenylpropanoate <=> cis-3-(Carboxy-ethyl)-3,5-cyclo-hexadiene-1,2-diol. Phenylpropanoate + Oxygen + NADH + H+ <=> cis-3-(Carboxy-ethyl)-3,5-cyclo-hexadiene-1,2-diol + NAD+ (R06782, EC 1.14.12.19). Catalysed by 3-phenylpropionate/trans-cinnamate dioxygenase ferredoxin component: BAY61_20675, BAY61_26175.
- 4-Chlorocatechol <=> 3-Chloro-cis,cis-muconate. 4-Chlorocatechol + Oxygen <=> 3-Chloro-cis,cis-muconate (R04258, EC 1.13.11.1). Catalysed by catechol 1,2-dioxygenase: BAY61_14265.
- cis-2-Chloro-4-carboxymethylenebut-2-en-1,4-olide <=> 2-Chloromaleylacetate. cis-2-Chloro-4-carboxymethylenebut-2-en-1,4-olide + H2O <=> 2-Chloromaleylacetate (R05511, EC 3.1.1.45). Catalysed by carboxymethylenebutenolidase: BAY61_01280, BAY61_04935, BAY61_28615.
- trans-4-Carboxymethylenebut-2-en-4-olide <=> 2-Maleylacetate. trans-4-Carboxymethylenebut-2-en-4-olide + H2O <=> 2-Maleylacetate (R06838, EC 3.1.1.45). Catalysed by carboxymethylenebutenolidase: BAY61_01280, BAY61_04935, BAY61_28615.
- Urea-1-carboxylate <=> CO2. Urea-1-carboxylate + H2O <=> 2 CO2 + 2 Ammonia (R00005, EC 3.5.1.54). Catalysed by allophanate hydrolase: BAY61_10585.
- D-Mannonate <=> 2-Dehydro-3-deoxy-D-gluconate. D-Mannonate <=> 2-Dehydro-3-deoxy-D-gluconate + H2O (R05606, EC 4.2.1.8). Catalysed by mannonate dehydratase: BAY61_24785.
- (4S,7R)-4-Isopropenyl-7-methyl-2-oxo-oxepanone <=> (3S)-6-Hydroxy-3-isopropenyl-heptanoate. (4S,7R)-4-Isopropenyl-7-methyl-2-oxo-oxepanone + H2O <=> (3S)-6-Hydroxy-3-isopropenyl-heptanoate (R06392, EC 3.1.1.83). Catalysed by epsilon-lactone hydrolase: BAY61_09880, BAY61_19415.
- (R)-Limonene <=> Limonene-1,2-epoxide. (R)-Limonene + NADH + Oxygen + H+ <=> Limonene-1,2-epoxide + NAD+ + H2O (R06398, EC 1.14.13.107). Catalysed by limonene 1,2-monooxygenase: BAY61_15565.
- 2,5-Dichloro-carboxymethylenebut-2-en-4-olide <=> 2,5-Dichloro-4-oxohex-2-enedioate. 2,5-Dichloro-carboxymethylenebut-2-en-4-olide + H2O <=> 2,5-Dichloro-4-oxohex-2-enedioate (R06835, EC 3.1.1.45). Catalysed by carboxymethylenebutenolidase: BAY61_01280, BAY61_04935, BAY61_28615.
- 1-Hydroxymethylnaphthalene <=> 1-Naphthaldehyde. 1-Hydroxymethylnaphthalene + NAD+ <=> 1-Naphthaldehyde + NADH + H+ (R06917, EC 1.1.1.1). Catalysed by S-(hydroxymethyl)glutathione dehydrogenase / alcohol dehydrogenase: BAY61_23420; alcohol dehydrogenase, propanol-preferring: BAY61_17540.
- (2-Naphthyl)methanol <=> 2-Naphthaldehyde. (2-Naphthyl)methanol + NAD+ <=> 2-Naphthaldehyde + NADH + H+ (R06927, EC 1.1.1.1). Catalysed by S-(hydroxymethyl)glutathione dehydrogenase / alcohol dehydrogenase: BAY61_23420; alcohol dehydrogenase, propanol-preferring: BAY61_17540.
- 2-Phenylacetamide <=> Phenylacetic acid. 2-Phenylacetamide + H2O <=> Phenylacetic acid + Ammonia (R02540, EC 3.5.1.4). Catalysed by amidase: BAY61_01640, BAY61_15555.
- alpha-Oxo-benzeneacetic acid <=> Benzaldehyde. alpha-Oxo-benzeneacetic acid <=> Benzaldehyde + CO2 (R01764, EC 4.1.1.7). Catalysed by benzoylformate decarboxylase: BAY61_28120.
- beta-1,2,3,4,5,6-Hexachlorocyclohexane <=> beta-2,3,4,5,6-Pentachlorocyclohexanol. beta-1,2,3,4,5,6-Hexachlorocyclohexane + H2O <=> beta-2,3,4,5,6-Pentachlorocyclohexanol + Hydrochloric acid (R07669, EC 3.8.1.5). Catalysed by haloalkane dehalogenase: BAY61_00760.
- beta-2,3,4,5,6-Pentachlorocyclohexanol <=> beta-2,3,5,6-Tetrachloro-1,4-cyclohexanediol. beta-2,3,4,5,6-Pentachlorocyclohexanol + H2O <=> beta-2,3,5,6-Tetrachloro-1,4-cyclohexanediol + Hydrochloric acid (R07670, EC 3.8.1.5). Catalysed by haloalkane dehalogenase: BAY61_00760.
- Benzamide <=> Benzoate. Benzamide + H2O <=> Benzoate + Ammonia (R05590, EC 3.5.1.4). Catalysed by amidase: BAY61_01640, BAY61_15555.
- Trinitrotoluene <=> 4-Hydroxylamino-2,6-dinitrotoluene. Trinitrotoluene + 2 NADPH + 2 H+ <=> 4-Hydroxylamino-2,6-dinitrotoluene + 2 NADP+ + H2O (R08014, EC 1.-.-.-). Catalysed by N-ethylmaleimide reductase: BAY61_20235.
- Trinitrotoluene <=> 4-Hydroxylamino-2,6-dinitrotoluene. Trinitrotoluene + 2 NADH + 2 H+ <=> 4-Hydroxylamino-2,6-dinitrotoluene + 2 NAD+ + H2O (R08017, EC 1.-.-.-). Catalysed by N-ethylmaleimide reductase: BAY61_20235.
- Trinitrotoluene <=> 2-Hydroxylamino-4,6-dinitrotoluene. Trinitrotoluene + 2 NADH + 2 H+ <=> 2-Hydroxylamino-4,6-dinitrotoluene + 2 NAD+ + H2O (R08042, EC 1.-.-.-). Catalysed by N-ethylmaleimide reductase: BAY61_20235.
- Links (R)-(+)-Citronellal and Citronellate. (R)-(+)-Citronellal + NAD+ + H2O <=> Citronellate + NADH + H+ (R08087, EC 1.2.1.-). Catalysed by citronellol/citronellal dehydrogenase: BAY61_19510.
- Links (S)-(-)-Citronellal and Citronellate. (S)-(-)-Citronellal + NAD+ + H2O <=> Citronellate + NADH + H+ (R08096, EC 1.2.1.-). Catalysed by citronellol/citronellal dehydrogenase: BAY61_19510.
- 3-Fluorocatechol <=> 2-Fluoro-cis,cis-muconate. 3-Fluorocatechol + Oxygen <=> 2-Fluoro-cis,cis-muconate (R08114, EC 1.13.11.1). Catalysed by catechol 1,2-dioxygenase: BAY61_14265.
- 5-Fluoromuconolactone <=> 2-Maleylacetate. 5-Fluoromuconolactone + H2O <=> 2-Maleylacetate + Hydrofluoric acid (R08120, EC 3.1.1.45). Catalysed by carboxymethylenebutenolidase: BAY61_01280, BAY61_04935, BAY61_28615.
- 4-Fluorocatechol <=> 3-Fluoro-cis,cis-muconate. 4-Fluorocatechol + Oxygen <=> 3-Fluoro-cis,cis-muconate (R08115, EC 1.13.11.1). Catalysed by catechol 1,2-dioxygenase: BAY61_14265.
- 3-Fluoro-cis,cis-muconate <=> 4-Fluoromuconolactone (R08116, EC 5.5.1.1). Catalysed by muconate cycloisomerase: BAY61_08090.
- 4-Fluoromuconolactone <=> 2-Maleylacetate. 4-Fluoromuconolactone + H2O <=> 2-Maleylacetate + Hydrofluoric acid (R08121, EC 3.1.1.45). Catalysed by carboxymethylenebutenolidase: BAY61_01280, BAY61_04935, BAY61_28615.
- L-Fucose <=> L-Fucono-1,5-lactone. L-Fucose + NAD+ <=> L-Fucono-1,5-lactone + NADH + H+ (R08926, EC 1.1.1.122). Catalysed by D-threo-aldose 1-dehydrogenase: BAY61_08355.
- L-Fucono-1,5-lactone <=> L-Fuconate. L-Fucono-1,5-lactone + H2O <=> L-Fuconate (R10689, EC 3.1.1.120). Catalysed by L-fucono-1,5-lactonase: BAY61_08350.
- L-Fuconate <=> 2-Dehydro-3-deoxy-L-fuconate. L-Fuconate <=> 2-Dehydro-3-deoxy-L-fuconate + H2O (R03688, EC 4.2.1.68). Catalysed by L-fuconate dehydratase: BAY61_08360.
- Tetrachlorocatechol <=> Tetrachloro-cis,cis-muconate. Tetrachlorocatechol + Oxygen <=> Tetrachloro-cis,cis-muconate (R09134, EC 1.13.11.1). Catalysed by catechol 1,2-dioxygenase: BAY61_14265.
- 2,3,5-Trichlorodienelactone <=> 2,3,5-Trichloromaleylacetate. 2,3,5-Trichlorodienelactone + H2O <=> 2,3,5-Trichloromaleylacetate (R09136, EC 3.1.1.45). Catalysed by carboxymethylenebutenolidase: BAY61_01280, BAY61_04935, BAY61_28615.
- 3-Chloro-2-methyldienelactone <=> 3-Chloro-2-methylmaleylacetate. 3-Chloro-2-methyldienelactone + H2O <=> 3-Chloro-2-methylmaleylacetate (R09220, EC 3.1.1.45). Catalysed by carboxymethylenebutenolidase: BAY61_01280, BAY61_04935, BAY61_28615.
- 2-Chloro-5-methyl-cis-dienelactone <=> 2-Chloro-5-methylmaleylacetate. 2-Chloro-5-methyl-cis-dienelactone + H2O <=> 2-Chloro-5-methylmaleylacetate (R09222, EC 3.1.1.45). Catalysed by carboxymethylenebutenolidase: BAY61_01280, BAY61_04935, BAY61_28615.
- (S)-Limonene <=> (4S)-Limonene-1,2-epoxide. (S)-Limonene + NADH + H+ + Oxygen <=> (4S)-Limonene-1,2-epoxide + NAD+ + H2O (R09385, EC 1.14.13.107). Catalysed by limonene 1,2-monooxygenase: BAY61_15565.
- (S)-Limonene <=> (4S)-Limonene-1,2-epoxide. (S)-Limonene + NADPH + Oxygen + H+ <=> (4S)-Limonene-1,2-epoxide + NADP+ + H2O (R09389, EC 1.14.13.107). Catalysed by limonene 1,2-monooxygenase: BAY61_15565.
- (R)-Limonene <=> Limonene-1,2-epoxide. (R)-Limonene + NADPH + Oxygen + H+ <=> Limonene-1,2-epoxide + NADP+ + H2O (R09393, EC 1.14.13.107). Catalysed by limonene 1,2-monooxygenase: BAY61_15565.
- 5alpha-Androstane-3,17-dione <=> Androstenedione. 5alpha-Androstane-3,17-dione + Acceptor <=> Androstenedione + Reduced acceptor (R01834, EC 1.3.99.5). Catalysed by 3-oxo-5alpha-steroid 4-dehydrogenase: BAY61_10950.
- 5-Androstene-3,17-dione <=> Androstenedione (R09955, EC 5.3.3.1). Catalysed by steroid Delta-isomerase: BAY61_08615.
- Links beta-Citronellol and (R)-(+)-Citronellal. beta-Citronellol + NAD+ <=> (R)-(+)-Citronellal + NADH + H+ (R10125, EC 1.1.1.-). Catalysed by citronellol/citronellal dehydrogenase: BAY61_19510.
- Links (-)-Citronellol and (S)-(-)-Citronellal. (-)-Citronellol + NAD+ <=> (S)-(-)-Citronellal + NADH + H+ (R10126, EC 1.1.1.-). Catalysed by citronellol/citronellal dehydrogenase: BAY61_19510.
- Methanesulfonic acid <=> Sulfite. Methanesulfonic acid + Reduced FMN + Oxygen <=> FMN + Sulfite + H2O + Formaldehyde (R10206, EC 1.14.14.34, 1.14.14.5). Catalysed by FMN reductase: BAY61_13810, BAY61_25855, BAY61_29325.
- L-Rhamnose <=> L-Rhamnono-1,4-lactone. L-Rhamnose + NADP+ <=> L-Rhamnono-1,4-lactone + NADPH + H+ (R10788, EC 1.1.1.377, 1.1.1.378). Catalysed by L-rhamnose 1-dehydrogenase: BAY61_19440.
- 6-Aminohexanoate cyclic oligomer <=> [N-(6-Aminohexanoyl)]n. 6-Aminohexanoate cyclic oligomer + H2O <=> [N-(6-Aminohexanoyl)]n (R10978, EC 3.5.1.117). Catalysed by 6-aminohexanoate-oligomer endohydrolase: BAY61_11955.
- [N-(6-Aminohexanoyl)]n <=> N-(6-Aminohexanoyl)-6-aminohexanoate (R10979, EC 3.5.1.117). Catalysed by 6-aminohexanoate-oligomer endohydrolase: BAY61_11955.
- L-Rhamnose <=> L-Rhamnono-1,4-lactone. L-Rhamnose + NAD+ <=> L-Rhamnono-1,4-lactone + NADH + H+ (R10995, EC 1.1.1.378). Catalysed by L-rhamnose 1-dehydrogenase: BAY61_19440.
- 3,24-Dioxocholest-4-en-26-oyl-CoA <=> 3-Oxochol-4-en-24-oyl-CoA. 3,24-Dioxocholest-4-en-26-oyl-CoA + CoA <=> 3-Oxochol-4-en-24-oyl-CoA + Propanoyl-CoA (R13467, EC 2.3.1.16). Catalysed by acetyl-CoA acyltransferase: BAY61_10980, BAY61_16240, BAY61_24710, BAY61_11285, BAY61_27275.
- (22S)-Hydroxy-3-oxochol-4-en-24-oyl-CoA <=> 3,22-Dioxochol-4-en-24-oyl-CoA. (22S)-Hydroxy-3-oxochol-4-en-24-oyl-CoA + NAD+ <=> 3,22-Dioxochol-4-en-24-oyl-CoA + NADH + H+ (R13470, EC 1.1.1.-). Catalysed by (22S)-hydroxy-3-oxochol-4-en-24-oyl-CoA dehydrogenase: BAY61_15975, BAY61_23415.
- 3,22-Dioxochol-4-en-24-oyl-CoA <=> 3-Oxopregnene-20-carboxyl-CoA. 3,22-Dioxochol-4-en-24-oyl-CoA + CoA <=> 3-Oxopregnene-20-carboxyl-CoA + Acetyl-CoA (R13471, EC 2.3.1.16). Catalysed by acetyl-CoA acyltransferase: BAY61_10980, BAY61_16240, BAY61_24710, BAY61_11285, BAY61_27275.
- 3-Oxo-4,17-pregnadiene-20-carboxyl-CoA <=> 17-Hydroxy-3-oxo-4-pregnene-20-carboxyl-CoA. 3-Oxo-4,17-pregnadiene-20-carboxyl-CoA + H2O <=> 17-Hydroxy-3-oxo-4-pregnene-20-carboxyl-CoA (R13473, EC 4.2.1.-). Catalysed by 3-oxo-4,17-pregnadiene-20-carboxyl-CoA hydratase alpha subunit: BAY61_10905, BAY61_16135; 3-oxo-4,17-pregnadiene-20-carboxyl-CoA hydratase beta subunit: BAY61_10910.
- 17-Hydroxy-3-oxo-4-pregnene-20-carboxyl-CoA <=> Androstenedione. 17-Hydroxy-3-oxo-4-pregnene-20-carboxyl-CoA <=> Androstenedione + Propanoyl-CoA (R13474, EC 4.1.3.-). Catalysed by 17-hydroxy-3-oxo-4-pregnene-20-carboxyl-CoA lyase: BAY61_10915, BAY61_16120.
- (2E)-3-[(3aS,4S,5R,7aS)-5-Hydroxy-7a-methyl-1-oxooctahydro-1H-inden-4-yl]prop-2-enoyl-CoA <=> 3-[(3aS,4S,5R,7aS)-5-Hydroxy-7a-methyl-1-oxooctahydro-1H-inden-4-yl]-3-hydroxypropanoyl-CoA. (2E)-3-[(3aS,4S,5R,7aS)-5-Hydroxy-7a-methyl-1-oxooctahydro-1H-inden-4-yl]prop-2-enoyl-CoA + H2O <=> 3-[(3aS,4S,5R,7aS)-5-Hydroxy-7a-methyl-1-oxooctahydro-1H-inden-4-yl]-3-hydroxypropanoyl-CoA (R13477, EC 4.2.1.-). Catalysed by enoyl-CoA hydratase: BAY61_10300, BAY61_19360.
- 3-[(3aS,4S,5R,7aS)-5-Hydroxy-7a-methyl-1-oxooctahydro-1H-inden-4-yl]-3-oxopropanoyl-CoA <=> (3aS,4S,5R,7aS)-5-Hydroxy-7a-methyl-1-oxooctahydro-1H-indene-4-carboxyl-CoA + Acetyl-CoA. 3-[(3aS,4S,5R,7aS)-5-Hydroxy-7a-methyl-1-oxooctahydro-1H-inden-4-yl]-3-oxopropanoyl-CoA + CoA <=> (3aS,4S,5R,7aS)-5-Hydroxy-7a-methyl-1-oxooctahydro-1H-indene-4-carboxyl-CoA + Acetyl-CoA (R13479, EC 2.3.1.16). Catalysed by acetyl-CoA acyltransferase: BAY61_10980, BAY61_16240, BAY61_24710, BAY61_11285, BAY61_27275.
- (3aS,4S,5R,7aS)-5-Hydroxy-7a-methyl-1-oxooctahydro-1H-indene-4-carboxyl-CoA <=> (7aS)-7a-Methyl-1,5-dioxo-2,3,5,6,7,7a-hexahydro-1H-indene-4-carboxyl-CoA (R13480). Catalysed by hydroxylacyl dehydrogenase: BAY61_16175; acyl-CoA dehydrogenase: BAY61_16180.
- (3R)-2-(2-carboxyethyl)-3-methyl-6-oxocyclohex-1-ene-1-carboxyl-CoA <=> 9-Carboxy-6-methyl-3,7-dioxononanoyl-CoA. (3R)-2-(2-carboxyethyl)-3-methyl-6-oxocyclohex-1-ene-1-carboxyl-CoA + H2O <=> 9-Carboxy-6-methyl-3,7-dioxononanoyl-CoA (R13482, EC 4.1.-.-). Catalysed by COCHEA-CoA hydrolase alpha subunit: BAY61_16190; COCHEA-CoA hydrolase beta subunit: BAY61_16185.
- 9-Carboxy-6-methyl-3,7-dioxononanoyl-CoA <=> 7-Carboxy-4-methyl-5-oxoheptanoyl-CoA. 9-Carboxy-6-methyl-3,7-dioxononanoyl-CoA + CoA <=> 7-Carboxy-4-methyl-5-oxoheptanoyl-CoA + Acetyl-CoA (R13483, EC 2.3.1.16). Catalysed by acetyl-CoA acyltransferase: BAY61_10980, BAY61_16240, BAY61_24710, BAY61_11285, BAY61_27275.

Other genes on the map:
- BAY61_10805: carnitine dehydratase [K01796; EC 5.1.99.4]
- BAY61_13860: carnitine dehydratase [K01796; EC 5.1.99.4]
- BAY61_19460: carnitine dehydratase [K01796; EC 5.1.99.4]
- BAY61_24875: carnitine dehydratase [K01796; EC 5.1.99.4]
- BAY61_10895: acyl-CoA dehydrogenase [K22821; EC 1.3.99.-]
- BAY61_10900: acyl-CoA dehydrogenase [K22822; EC 1.3.99.-]
- BAY61_10925: 3-alpha,7-alpha, 12-alpha-trihydroxy-5-beta-cholest-24-enoyl-CoA hydratase [K28218; EC 4.2.1.-]
- BAY61_16260: acyl-CoA dehydrogenase [K28222; EC 1.3.99.-]
- BAY61_16265: short-chain dehydrogenase [K28225; EC 1.1.-.-]
- BAY61_16160: enoyl-CoA hydratase [K28227; EC 4.1.-.-]
- BAY61_16155: acyl-CoA dehydrogenase [K28230; EC 1.3.99.-]
- BAY61_16145: enoyl-CoA hydratase [K28232; EC 4.2.1.-]
- BAY61_17865: enoyl-CoA hydratase [K28232; EC 4.2.1.-]

Modules complete in this genome:
- Ectoine biosynthesis, aspartate => ectoine (M00033)
- Pentose phosphate pathway (Pentose phosphate cycle) (M00004)
- Pentose phosphate pathway, oxidative phase, glucose-6P => ribulose-5P (M00006)
- Pentose phosphate pathway, non-oxidative phase, fructose-6P => ribose-5P (M00007)
- Entner-Doudoroff pathway, glucose-6P => glyceraldehyde-3P + pyruvate (M00008)
- Assimilatory sulfate reduction, sulfate => H2S (M00176)
- Dissimilatory nitrate reduction, nitrate => ammonia (M00530)
- Catechol ortho-cleavage, catechol => 3-oxoadipate (M00568)
- Methylcitrate cycle (M00982)
